Organism: Bos taurus
Category: Metabolic
Propagated by homology from PW027011

## Summary
A triglyceride (TG, triacylglycerol, TAG, or triacylglyceride) is an ester derived from glycerol and three fatty acids. Triglycerides are the main constituents of body fat in humans and other animals, as well as vegetable fat. They are also present in the blood to enable the bidirectional transference of adipose fat and blood glucose from the liver, and are a major component of human skin oils. (Wikipedia) De novo biosynthesis of triglycerides is also known as the phosphatidic acid pathway, and it is mainly associated with the liver and adipose tissue. All membrane-localized enzymes are coloured dark green in the image. First, dihydroxyacetone phosphate (or glycerone phosphate) from glycolysis is used by the cytosolic enzyme glycerol-3-phosphate dehydrogenase [NAD(+)] to synthesize sn-glycerol 3-phosphate. Second, the mitochondrial outer membrane enzyme glycerol-3-phosphate acyltransferase esterifies an acyl-group to the sn-1 position of sn-glycerol 3-phosphate to form 1-acyl-sn-glycerol 3-phosphate (lysophosphatidic acid or LPA). The next three steps are localized to the endoplasmic reticulum membrane. The enzyme 1-acyl-sn-glycerol-3-phosphate acyltransferase converts LPA into phosphatidic acid (1,2-diacyl-sn-glycerol 3-phosphate) by esterifying an acyl-group to the sn-2 position of the glycerol backbone. Next, magnesium-dependent phosphatidate phosphatase catalyzes the conversion of phosphatidic acid into diacylglycerol. Last, the enzyme diacylglycerol O-acyltransferase synthesizes triacylglycerol from diacylglycerol and a fatty acyl-CoA.

## Reactions among these elements
1. Dihydroxyacetone phosphate + NADH => Glycerol 3-phosphate + NAD; catalyst: Glycerol-3-phosphate dehydrogenase [NAD(+)], cytoplasmic (GPD1)
2. Docosahexaenoyl-CoA + Glycerol 3-phosphate => Coenzyme A + LysoPA(22:6(4Z,7Z,10Z,13Z,16Z,19Z)/0:0); catalyst: Glycerol-3-phosphate acyltransferase (GNPAT)
3. LysoPA(22:6(4Z,7Z,10Z,13Z,16Z,19Z)/0:0) + Nervonoyl-CoA => Coenzyme A + PA(22:6(4Z,7Z,10Z,13Z,16Z,19Z)/24:1(15Z)); catalyst: 1-Acyl-sn-glycerol-3-phosphate acyltransferase (AGPAT1)
4. PA(22:6(4Z,7Z,10Z,13Z,16Z,19Z)/24:1(15Z)) + Water => DG(22:6(4Z,7Z,10Z,13Z,16Z,19Z)/24:1(15Z)/0:0) + Phosphate; catalyst: Phosphatidate phosphatase
5. DG(22:6(4Z,7Z,10Z,13Z,16Z,19Z)/24:1(15Z)/0:0) + Docosahexaenoyl-CoA => TG(22:6(4Z,7Z,10Z,13Z,16Z,19Z)/24:1(15Z)/22:6(4Z,7Z,10Z,13Z,16Z,19Z)) + Coenzyme A; catalyst: Diacylglycerol O-acyltransferase

## Proteins
Glycerol-3-phosphate dehydrogenase [NAD(+)], cytoplasmic (GPD1, Q5EA88)

## Metabolites
Coenzyme A; DG(22:6(4Z,7Z,10Z,13Z,16Z,19Z)/24:1(15Z)/0:0); Dihydroxyacetone phosphate; Docosahexaenoyl-CoA; Glycerol 3-phosphate; Hydrogen Ion; LysoPA(22:6(4Z,7Z,10Z,13Z,16Z,19Z)/0:0); NAD; NADH; Nervonoyl-CoA; PA(22:6(4Z,7Z,10Z,13Z,16Z,19Z)/24:1(15Z)); Phosphate; TG(22:6(4Z,7Z,10Z,13Z,16Z,19Z)/24:1(15Z)/22:6(4Z,7Z,10Z,13Z,16Z,19Z)); Water

Pathway: De Novo Triacylglycerol Biosynthesis TG(22:6(4Z,7Z,10Z,13Z,16Z,19Z)/24:1(15Z)/22:6(4Z,7Z,10Z,13Z,16Z,19Z)) (PW159905)